PJ (cumbof/muODE): tetrahydrofolate biosynthesis
Organism: an organism or community that the file does not name
10 reactions and 3 genes.

1. 10-Formyltetrahydrofolate:L-glutamate ligase (ADP-forming), EC 6.3.2.12
   ATP + L-Glutamate + 10-Formyltetrahydrofolate → Phosphate + H+ + ADP + 10-Formyl-THF-L-glutamate  (cytosol)
   Genes: CP102285_1_1422
   MetaNetX MNXR107108

2. 2-amino-4-hydroxy-6-hydroxymethyl-7,8-dihydropteridine:4-aminobenzoate 2-amino-4-hydroxydihydropteridine-6-methenyltransferase, EC 2.5.1.15
   ABEE + 6-hydroxymethyl dihydropterin → H2O + Dihydropteroate  (cytosol)
   Genes: CP102285_1_2869
   MetaNetX MNXR107926

3. 7,8-dihydropteroate:L-glutamate ligase (ADP-forming), EC 6.3.2.12
   ATP + L-Glutamate + Dihydropteroate → Phosphate + H+ + ADP + Dihydrofolate  (cytosol)
   Genes: CP102285_1_1422
   MetaNetX MNXR97403

4. 5,6,7,8-Tetrahydrofolate:NAD+ oxidoreductase, EC 1.5.1.3
   NAD + Tetrahydrofolate ⇌ H+ + NADH + Dihydrofolate  (cytosol)
   Genes: CP102285_1_3461
   KEGG R00936; MetaNetX MNXR97402

5. 5,6,7,8-Tetrahydrofolate:NADP+ oxidoreductase, EC 1.5.1.3
   NADP + Tetrahydrofolate ⇌ H+ + NADPH + Dihydrofolate  (cytosol)
   Genes: CP102285_1_3461
   KEGG R00939; MetaNetX MNXR97401

6. Dihydrofolate:NAD+ oxidoreductase, EC 1.5.1.3
   NAD + Dihydrofolate ⇌ H+ + NADH + Folate  (cytosol)
   Genes: CP102285_1_3461
   KEGG R02235; MetaNetX MNXR97399

7. Dihydrofolate:NADP+ oxidoreductase, EC 1.5.1.3
   H+ + NADPH + Folate → NADP + Dihydrofolate  (cytosol)
   Genes: CP102285_1_3461
   KEGG R02236; MetaNetX MNXR97400

8. 5,6,7,8-tetrahydrofolate:NADP+ oxidoreductase, EC 1.5.1.3
   2 H+ + 2 NADPH + Folate → 2 NADP + Tetrahydrofolate  (cytosol)
   Genes: CP102285_1_3461
   KEGG R00940; MetaNetX MNXR104810

9. 5,6,7,8-Tetrahydrofolate:NAD+ oxidoreductase, EC 1.5.1.3
   2 H+ + 2 NADH + Folate → 2 NAD + Tetrahydrofolate  (cytosol)
   Genes: CP102285_1_3461
   KEGG R00937; MetaNetX MNXR104809

10. 2-amino-4-hydroxy-6-hydroxymethyl-7,8-dihydropteridine-diphosphate:4-aminobenzoate 2-amino-4-hydroxydihydropteridine-6-methenyltransferase, EC 2.5.1.15
   ABEE + 2-Amino-4-hydroxy-6-hydroxymethyl-7-8-dihydropteridinediphosphate → PPi + H+ + Dihydropteroate  (cytosol)
   Genes: CP102285_1_2869
   MetaNetX MNXR97439